Phosphatidylethanolamine Biosynthesis PE(18:4(6Z,9Z,12Z,15Z)/20:0) (SMP0071550, PW072566)

Organism: Mus musculus
Category: Metabolite Pathway / Metabolic
Propagated by homology from PW016258

Summary
Phosphatidylethanolamines (PE) are a class of phospholipids that incorporate a phosphoric acid headgroup into a diacylglycerol backbone. They are the second most abundant phospholipid in eukaryotic cell membranes, and contrary to phosphatidylcholine, it is concentrated with phosphatidylserine in the cell membrane's inner leaflet. In the visualization, all enzymes that are dark green in colour are membrane-localized. The first pathway synthesizes phosphatidylethanolamine from ethanolamine via the Kennedy pathway. First, the cytosol-localized enzyme choline/ethanolamine kinase catalyzes the conversion of choline into phosphocholine. Second, choline-phosphate cytidylyltransferase, localized to the endoplasmic reticulum membrane, catalyzes the conversion of phosphocholine to CDP-choline. Last, choline/ethanolaminephosphotransferase catalyzes phosphatidylcholine biosynthesis from CDP-choline. It requires either magnesium or manganese ions as cofactors. Phosphatidylethanolamine is also synthesized from phosphatidylserine at the mitochondrial inner membrane by phosphatidylserine decarboxylase. Phosphatidylserine, itself, is synthesized using a base-exchange reaction with phosphatidylcholine. This reaction is catalyzed by phosphatidylserine synthase which is located in the endoplasmic reticulum membrane.

Reactions
1. PC(18:4(6Z,9Z,12Z,15Z)/20:0) + L-Serine => PS(18:4(6Z,9Z,12Z,15Z)/20:0) + Choline; catalysed by Phosphatidylserine synthase 1 (Ptdss1); EC 2.7.8.-
2. Transport: PS(18:4(6Z,9Z,12Z,15Z)/20:0) [Endoplasmic Reticulum Membrane] => PS(18:4(6Z,9Z,12Z,15Z)/20:0) [Mitochondrial Inner Membrane]
3. PS(18:4(6Z,9Z,12Z,15Z)/20:0) => PE(18:4(6Z,9Z,12Z,15Z)/20:0) + Carbon dioxide; catalysed by Phosphatidylserine decarboxylase proenzyme, mitochondrial (Pisd)
4. Transport: PE(18:4(6Z,9Z,12Z,15Z)/20:0) [Endoplasmic Reticulum Membrane] => PE(18:4(6Z,9Z,12Z,15Z)/20:0) [Mitochondrial Inner Membrane]
5. Ethanolamine + Adenosine triphosphate => Adenosine diphosphate + Hydrogen Ion + O-Phosphoethanolamine; catalysed by Choline kinase alpha (Chka); EC 2.7.1.82
6. Cytidine triphosphate + O-Phosphoethanolamine => CDP-Ethanolamine + Pyrophosphate; catalysed by Ethanolamine-phosphate cytidylyltransferase (Pcyt2); EC 2.7.7.14
7. CDP-Ethanolamine + DG(18:4(6Z,9Z,12Z,15Z)/20:0/0:0) => Cytidine monophosphate + PE(18:4(6Z,9Z,12Z,15Z)/20:0); catalysed by Choline/ethanolaminephosphotransferase 1 (Cept1)

Linked pathways
Phosphatidylcholine Biosynthesis via PC(18:4(6Z,9Z,12Z,15Z)/20:0)

Proteins
Phosphatidylserine synthase 1 (Ptdss1, Q99LH2); Ethanolamine-phosphate cytidylyltransferase (Pcyt2, Q922E4); Choline kinase alpha (Chka, O54804); Choline/ethanolaminephosphotransferase 1 (Cept1, Q8BGS7); Phosphatidylserine decarboxylase proenzyme, mitochondrial (Pisd, Q8BSF4)

Metabolites
Adenosine diphosphate; Adenosine triphosphate; CDP-Ethanolamine; Carbon dioxide; Choline; Cytidine monophosphate; Cytidine triphosphate; DG(18:4(6Z,9Z,12Z,15Z)/20:0/0:0); Ethanolamine; Hydrogen Ion; L-Serine; O-Phosphoethanolamine; PC(18:4(6Z,9Z,12Z,15Z)/20:0); PE(18:4(6Z,9Z,12Z,15Z)/20:0); PS(18:4(6Z,9Z,12Z,15Z)/20:0); Pyrophosphate

References
PMID 19468303, PMID 15489334, PMID 15161093, PMID 21183079, PMID 10432300, PMID 16141072, PMID 6862014